Automatically generated model for Zebrafish-Brain-dko - Zebrafish-Brain-dko (SimonLammmm/ad-pd-retinoid): Metabolism of xenobiotics by cytochrome P450
Organism: an organism or community that the file does not name
16 reactions.
The model file names no subsystems; reactions are grouped by the subsystem or pathway that their identifiers have in BiGG, VMH, KEGG or MetaCyc, so a group may be only a fragment of its pathway.

1. naphthalene, NADPH:oxygen oxidoreductase (RH-hydroxylating or -epoxidizing) [endoplasmic reticulum membrane] (P4502F1r1), EC 1.14.14.1
   NADPH + O2 + H+ + Npthl c ⇌ H2O + NADP+ + (1R,2S)-Naphthalene epoxide  (endoplasmic reticulum lumen)

2. (1R,2S)-naphthalene 1,2-oxide hydrolase [endoplasmic reticulum membrane] (R1952_r), EC 3.3.2.9
   H2O + (1R,2S)-Naphthalene epoxide ⇌ 1,2-Dihydronaphthalene-1,2-diol  (endoplasmic reticulum lumen)

3. (1S,2R)-naphthalene 1,2-oxide hydrolase [endoplasmic reticulum membrane] (R1953_r), EC 3.3.2.9
   H2O + (1S,2R)-Naphthalene epoxide ⇌ 1,2-Dihydronaphthalene-1,2-diol  (endoplasmic reticulum lumen)

4. Naphthalene, NADPH:oxygen oxidoreductase (RH-hydroxylating or -epoxidizing) [endoplasmic reticulum membrane] (P4502F1r2r), EC 1.14.14.1
   NADPH + O2 + H+ + Npthl c ⇌ H2O + NADP+ + (1S,2R)-Naphthalene epoxide  (endoplasmic reticulum lumen)

5. [cytosol] (R2405_c)
   Aflatoxin B1 dialdehyde ⇌ 1,2,3,4-Tetrahydro-alpha,7-dihydroxy-beta-(hydroxymethyl)-9-methoxy-3,4-dioxocyclopenta[c][1]benzopyran-6-propanal  (cytoplasm)

6. [cytosol] (R2407_c)
   1,2,3,4-Tetrahydro-alpha,7-dihydroxy-beta-(hydroxymethyl)-9-methoxy-3,4-dioxocyclopenta[c][1]benzopyran-6-propanal ⇌ 6-[2,3-Dihydroxy-1-(hydroxymethyl)propyl]-1,2-dihydro-7-hydroxy-9-methoxy-cyclopenta[c][1]benzopyran-3,4-dione  (cytoplasm)

7. [cytosol] (R2408_c)
   alpha-(1,2-Dihydroxyethyl)-1,2,3,4-tetrahydro-7-hydroxy-9-methoxy-3,4-dioxocyclopenta[c][1]benzopyran-6-acetaldehyde ⇌ 6-[2,3-Dihydroxy-1-(hydroxymethyl)propyl]-1,2-dihydro-7-hydroxy-9-methoxy-cyclopenta[c][1]benzopyran-3,4-dione  (cytoplasm)

8. [cytosol] (R2406_c)
   Aflatoxin B1 dialdehyde ⇌ alpha-(1,2-Dihydroxyethyl)-1,2,3,4-tetrahydro-7-hydroxy-9-methoxy-3,4-dioxocyclopenta[c][1]benzopyran-6-acetaldehyde  (cytoplasm)

9. [endoplasmic reticulum membrane] (R2409_c), EC 1.14.14.1
   NADPH [cytoplasm] + O2 [cytoplasm] + H+ [cytoplasm] + DMBA [cytoplasm] ⇌ H2O [cytoplasm] + NADP+ [cytoplasm] + 1a,11b-Dihydro-4,9-dimethylbenz[a]anthra[3,4-b]oxirene [membrane]

10. [endoplasmic reticulum membrane] (R2410_r), EC 1.14.14.1
   NADPH [endoplasmic reticulum lumen] + O2 [endoplasmic reticulum lumen] + H+ [endoplasmic reticulum lumen] + DMBA [endoplasmic reticulum lumen] → H2O [endoplasmic reticulum lumen] + NADP+ [endoplasmic reticulum lumen] + 1a,11b-Dihydro-4,9-dimethylbenz[a]anthra[3,4-b]oxirene [membrane]

11. carbonyl reductase [cytosol] (R2415_c), EC 1.1.1.184
   NADPH + H+ + NNK ⇌ NADP+ + NNAL  (cytoplasm)

12. carbonyl reductase [endoplasmic reticulum membrane] (R2416_c), EC 1.1.1.146, 1.3.1.20
   NADPH + H+ + NNK ⇌ NADP+ + NNAL  (cytoplasm)

13. [endoplasmic reticulum membrane] (R2419_c), EC 1.14.14.1
   NADPH [cytoplasm] + O2 [cytoplasm] + H+ [cytoplasm] + DMBA [cytoplasm] ⇌ H2O [cytoplasm] + NADP+ [cytoplasm] + 12-Methylbenz[a]anthracene-7-methanol [membrane]

14. [endoplasmic reticulum membrane] (R2420_r), EC 1.14.14.1
   NADPH [endoplasmic reticulum lumen] + O2 [endoplasmic reticulum lumen] + H+ [endoplasmic reticulum lumen] + DMBA [endoplasmic reticulum lumen] ⇌ H2O [endoplasmic reticulum lumen] + NADP+ [endoplasmic reticulum lumen] + 12-Methylbenz[a]anthracene-7-methanol [membrane]

15. [endoplasmic reticulum membrane] (R2421_c), EC 1.14.14.1
   NADPH [cytoplasm] + O2 [cytoplasm] + H+ [cytoplasm] + DMBA [cytoplasm] ⇌ H2O [cytoplasm] + NADP+ [cytoplasm] + DMBA-5,6-epoxide [membrane]

16. [endoplasmic reticulum membrane] (R2422_r), EC 1.14.14.1
   NADPH [endoplasmic reticulum lumen] + O2 [endoplasmic reticulum lumen] + H+ [endoplasmic reticulum lumen] + DMBA [endoplasmic reticulum lumen] ⇌ H2O [endoplasmic reticulum lumen] + NADP+ [endoplasmic reticulum lumen] + DMBA-5,6-epoxide [membrane]